S46_minglc_871_04-11-2021 (andreas-wagner-uzh/community-assembly-2022): propene degradation
Organism: an organism or community that the file does not name
3 reactions.
The model file names no subsystems; reactions are grouped by the subsystem or pathway that their identifiers have in BiGG, VMH, KEGG or MetaCyc, so a group may be only a fragment of its pathway.

- NAD + 2-(R)-Hydroxypropyl-CoM <-> NADH + H+ + 2-Oxopropyl-CoM in the cytosol. 2-(2-(R)-Hydroxypropylthio)ethanesulfonate dehydrogenase, no gene assigned.
- 2-(S)-Hydroxypropyl-CoM <-> CoM + (S)-1,2-Epoxypropane in the cytosol. (S)-2-hydroxypropyl-CoM:2-mercaptoethanesulfonate lyase, no gene assigned.
- NADH + O2 + H+ + Propene <-> H2O + NAD + (R)-1,2-Epoxypropane in the cytosol. alkene,NADH:oxygen oxidoreductase, no gene assigned.